Metabolic pathways - Conexibacter woesei (part 7 of 8)
KEGG pathway cwo01100
Organism: Conexibacter woesei (Prokaryotes > Bacteria > Actinomycetota > Conexibacter)
The steps and any description are KEGG's general ones. This genome's genes are matched to them by orthology.

## Further reactions
* UDP-glucose <=> alpha,alpha-Trehalose. UDP-glucose + D-Glucose <=> alpha,alpha-Trehalose + UDP (R11306, EC 2.4.1.245). Catalysed by trehalose synthase: Cwoe_5908.
* D-Glucuronolactone <=> D-Glucarate. D-Glucuronolactone + NAD+ + 2 H2O <=> D-Glucarate + NADH + H+ (R02957, EC 1.2.1.3). Catalysed by aldehyde dehydrogenase (NAD+): Cwoe_1420.
* 2,5-Dioxopentanoate <=> 2-Oxoglutarate. 2,5-Dioxopentanoate + NAD+ + H2O <=> 2-Oxoglutarate + NADH + H+ (R11768, EC 1.2.1.-). Catalysed by alpha-ketoglutaric semialdehyde dehydrogenase: Cwoe_2249, Cwoe_2635, Cwoe_4047, Cwoe_5125.
* L-Xylulose <=> L-Xylulose 1-phosphate. ATP + L-Xylulose <=> ADP + L-Xylulose 1-phosphate (R01902, EC 2.7.1.5). Catalysed by rhamnulokinase: Cwoe_4812.
* L-Arabinose <=> L-Ribulose (R01761, EC 5.3.1.4). Catalysed by L-arabinose isomerase: Cwoe_4813.
* O-Succinyl-L-homoserine <=> 2-Oxobutanoate. O-Succinyl-L-homoserine + H2O <=> 2-Oxobutanoate + Succinate + Ammonia (R00999, EC 2.5.1.48). Catalysed by cystathionine gamma-synthase: Cwoe_0909.
* O-Succinyl-L-homoserine <=> L-Homocysteine. O-Succinyl-L-homoserine + Hydrogen sulfide <=> L-Homocysteine + Succinate (R01288, EC 2.5.1.48). Catalysed by cystathionine gamma-synthase: Cwoe_0909.
* Indole-3-acetaldehyde <=> Indole-3-acetate. Indole-3-acetaldehyde + NAD+ + H2O <=> Indole-3-acetate + NADH + H+ (R02678, EC 1.2.1.3). Catalysed by aldehyde dehydrogenase (NAD+): Cwoe_1420.
* (Indol-3-yl)acetamide <=> Indole-3-acetate. (Indol-3-yl)acetamide + H2O <=> Indole-3-acetate + Ammonia (R03096, EC 3.5.1.4). Catalysed by amidase: Cwoe_0530, Cwoe_1278, Cwoe_2120, Cwoe_2126, Cwoe_2241, Cwoe_2581, Cwoe_2998, Cwoe_3880, Cwoe_5815.
* 3-Indoleacetonitrile <=> Indole-3-acetate. 3-Indoleacetonitrile + 2 H2O <=> Indole-3-acetate + Ammonia (R03093, EC 3.5.5.1). Catalysed by nitrilase: Cwoe_3879, Cwoe_3890.
* 3-Oxoadipyl-CoA <=> 3-Oxoadipate. Succinyl-CoA + 3-Oxoadipate <=> Succinate + 3-Oxoadipyl-CoA (R02990, EC 2.8.3.6). Catalysed by 3-oxoadipate CoA-transferase, alpha subunit: Cwoe_2127.
* 3-Oxoadipate <=> 2-Maleylacetate. 3-Oxoadipate + NAD+ <=> 2-Maleylacetate + NADH + H+ (R02988, EC 1.3.1.32). Catalysed by maleylacetate reductase: Cwoe_1982.
* 3-Oxoadipate <=> 2-Maleylacetate. 3-Oxoadipate + NADP+ <=> 2-Maleylacetate + NADPH + H+ (R02989, EC 1.3.1.32). Catalysed by maleylacetate reductase: Cwoe_1982.
* 3,4-Dihydroxyphenylacetaldehyde <=> 3,4-Dihydroxyphenylacetate. 3,4-Dihydroxyphenylacetaldehyde + NAD+ + H2O <=> 3,4-Dihydroxyphenylacetate + NADH + H+ (R03300, EC 1.2.1.39). Catalysed by phenylacetaldehyde dehydrogenase: Cwoe_4862.
* 3-Hydroxyanthranilate <=> Cinnavalininate. 2 3-Hydroxyanthranilate + 4 Oxygen <=> Cinnavalininate + 2 Superoxide + 2 Hydrogen peroxide + 2 H+ (R02670, EC 1.11.1.21). Catalysed by catalase-peroxidase: Cwoe_2724.
* Nicotinate D-ribonucleotide <=> Nicotinate. Nicotinate D-ribonucleotide + Diphosphate + ADP + Orthophosphate <=> Nicotinate + 5-Phospho-alpha-D-ribose 1-diphosphate + ATP + H2O + H+ (R01724, EC 6.3.4.21). Catalysed by nicotinate phosphoribosyltransferase: Cwoe_5866.
* Nicotinate D-ribonucleotide <=> Deamino-NAD+. Deamino-NAD+ + H2O <=> AMP + Nicotinate D-ribonucleotide (R03004, EC 3.6.1.22, 3.6.1.9). Catalysed by NAD+ diphosphatase: Cwoe_0153; nucleoside triphosphate diphosphatase: Cwoe_5239.
* Nicotinate D-ribonucleotide <=> Nicotinate D-ribonucleoside. Nicotinate D-ribonucleotide + H2O <=> Nicotinate D-ribonucleoside + Orthophosphate (R03346, EC 3.1.3.5). Catalysed by 5'-nucleotidase: Cwoe_0839; 5'/3'-nucleotidase: Cwoe_1369.
* Nicotinate D-ribonucleoside <=> Nicotinate. Nicotinate D-ribonucleoside + Orthophosphate <=> Nicotinate + alpha-D-Ribose 1-phosphate + H+ (R02295, EC 2.4.2.1). Catalysed by purine-nucleoside phosphorylase: Cwoe_1668.
* NAD+ <=> NADP+. ATP + NAD+ <=> ADP + NADP+ (R00104, EC 2.7.1.23). Catalysed by NAD+ kinase: Cwoe_3081.
* NAD+ <=> Nicotinamide. NAD+ + Histone N6-acetyl-L-lysine + H2O <=> Nicotinamide + Histone-L-lysine + O-Acetyl-ADP-ribose + H+ (R10633, EC 2.3.1.286). Catalysed by NAD-dependent protein deacetylase/lipoamidase: Cwoe_1664.
* NAD+ <=> Nicotinamide. NAD+ + Protein N6-acetyl-L-lysine + H2O <=> Nicotinamide + Protein lysine + O-Acetyl-ADP-ribose + H+ (R10634, EC 2.3.1.286). Catalysed by NAD-dependent protein deacetylase/lipoamidase: Cwoe_1664.
* NAD+ <=> NADP+. NADPH + NAD+ + H+ <=> NADP+ + NADH + H+ (R13176, EC 7.1.1.1). Catalysed by proton-translocating NAD(P)+ transhydrogenase subunit alpha: Cwoe_0547; proton-translocating NAD(P)+ transhydrogenase subunit beta: Cwoe_0548.
* dGDP <=> dGTP. dGTP + Pyruvate <=> dGDP + Phosphoenolpyruvate (R01858, EC 2.7.1.40). Catalysed by pyruvate kinase: Cwoe_1054.
* dGDP <=> dGMP. ATP + dGMP <=> ADP + dGDP (R02090, EC 2.7.4.8). Catalysed by guanylate kinase: Cwoe_3208.
* dCDP <=> dCMP. ATP + dCMP <=> ADP + dCDP (R01665, EC 2.7.4.25). Catalysed by CMP/dCMP kinase: Cwoe_3735.
* 4-Methyl-2-oxopentanoate <=> L-Leucine. L-Leucine + H2O + NAD+ <=> 4-Methyl-2-oxopentanoate + Ammonia + NADH + H+ (R01088, EC 1.4.1.9). Catalysed by leucine dehydrogenase: Cwoe_1545, Cwoe_2247, Cwoe_4384.
* Links Enzyme N6-(lipoyl)lysine + 4-Methyl-2-oxopentanoate and [Dihydrolipoyllysine-residue (2-methylpropanoyl)transferase] S-(3-methylbutanoyl)dihydrolipoyllysine. 4-Methyl-2-oxopentanoate + Enzyme N6-(lipoyl)lysine <=> [Dihydrolipoyllysine-residue (2-methylpropanoyl)transferase] S-(3-methylbutanoyl)dihydrolipoyllysine + CO2 (R01702, EC 1.2.4.4). Catalysed by 2-oxoisovalerate dehydrogenase E1 component: Cwoe_0566.
* L-Alanine <=> Pyruvate. L-Alanine + NAD+ + H2O <=> Pyruvate + Ammonia + NADH + H+ (R00396, EC 1.4.1.1). Catalysed by alanine dehydrogenase: Cwoe_1334, Cwoe_3482.
* L-Alanine <=> D-Alanine (R00401, EC 5.1.1.1). Catalysed by alanine racemase: Cwoe_1028, Cwoe_1888.
* 2,3-Dihydroxytoluene <=> 2-Hydroxy-6-keto-2,4-heptadienoate. 2,3-Dihydroxytoluene + Oxygen <=> 2-Hydroxy-6-keto-2,4-heptadienoate (R04089, EC 1.13.11.2). Catalysed by catechol 2,3-dioxygenase: Cwoe_4849.
* Formyl-CoA + Oxalate <=> Oxalyl-CoA + Formate. Formyl-CoA + Oxalate <=> Formate + Oxalyl-CoA (R07290, EC 2.8.3.16). Catalysed by formyl-CoA transferase: Cwoe_3975.
* 4-Guanidinobutanamide <=> 4-Guanidinobutanoate. 4-Guanidinobutanamide + H2O <=> 4-Guanidinobutanoate + Ammonia (R03180, EC 3.5.1.4). Catalysed by amidase: Cwoe_0530, Cwoe_1278, Cwoe_2120, Cwoe_2126, Cwoe_2241, Cwoe_2581, Cwoe_2998, Cwoe_3880, Cwoe_5815.
* 4-Guanidinobutanoate <=> 4-Aminobutanoate. L-Arginine + 4-Aminobutanoate <=> L-Ornithine + 4-Guanidinobutanoate (R01989, EC 2.1.4.1). Catalysed by glycine amidinotransferase: Cwoe_2444.
* 4-Guanidinobutanoate <=> 4-Aminobutanoate. 4-Guanidinobutanoate + H2O <=> 4-Aminobutanoate + Urea (R01990, EC 3.5.3.7). Catalysed by guanidinobutyrase: Cwoe_0990.
* Indole <=> L-Tryptophan. L-Serine + Indole <=> L-Tryptophan + H2O (R00674, EC 4.2.1.20). Catalysed by tryptophan synthase alpha chain: Cwoe_2860; tryptophan synthase beta chain: Cwoe_2859; tryptophan synthase beta chain: Cwoe_1139.
* Pyridoxal phosphate <=> Pyridoxamine phosphate. Pyridoxamine phosphate + H2O + Oxygen <=> Pyridoxal phosphate + Ammonia + Hydrogen peroxide (R00277, EC 1.4.3.5). Catalysed by pyridoxamine 5'-phosphate oxidase: Cwoe_4533.
* D-Gluconic acid <=> D-Glucono-1,5-lactone. D-Glucono-1,5-lactone + H2O <=> D-Gluconic acid (R01519, EC 3.1.1.17). Catalysed by gluconolactonase: Cwoe_2741.
* D-Glucono-1,5-lactone <=> beta-D-Glucose. beta-D-Glucose + NAD+ <=> D-Glucono-1,5-lactone + NADH + H+ (R01520, EC 1.1.1.47). Catalysed by glucose 1-dehydrogenase: Cwoe_1554, Cwoe_2104.
* D-Glucono-1,5-lactone <=> beta-D-Glucose. beta-D-Glucose + NADP+ <=> D-Glucono-1,5-lactone + NADPH + H+ (R01521, EC 1.1.1.47). Catalysed by glucose 1-dehydrogenase: Cwoe_1554, Cwoe_2104.
* O-Phospho-L-serine <=> L-Cysteine. O-Phospho-L-serine + Hydrogen sulfide <=> L-Cysteine + Orthophosphate (R07274, EC 2.5.1.47). Catalysed by cysteine synthase: Cwoe_3593.
* Thiamine <=> 5-(2-Hydroxyethyl)-4-methylthiazole + 4-Amino-5-hydroxymethyl-2-methylpyrimidine. Thiamine + H2O <=> 4-Amino-5-hydroxymethyl-2-methylpyrimidine + 5-(2-Hydroxyethyl)-4-methylthiazole + H+ (R02133, EC 3.5.99.2). Catalysed by thiaminase (transcriptional activator TenA): Cwoe_5519.
* 4-Amino-5-aminomethyl-2-methylpyrimidine <=> 4-Amino-5-hydroxymethyl-2-methylpyrimidine. 4-Amino-5-aminomethyl-2-methylpyrimidine + H2O <=> 4-Amino-5-hydroxymethyl-2-methylpyrimidine + Ammonia (R09993, EC 3.5.99.2). Catalysed by thiaminase (transcriptional activator TenA): Cwoe_5519.
* Tryptamine <=> Indole-3-acetaldehyde. Tryptamine + H2O + Oxygen <=> Indole-3-acetaldehyde + Ammonia + Hydrogen peroxide (R02173, EC 1.4.3.4). Catalysed by monoamine oxidase: Cwoe_3628, Cwoe_4445.
* Androstenedione <=> Androsta-1,4-diene-3,17-dione. Androstenedione + Acceptor <=> Androsta-1,4-diene-3,17-dione + Reduced acceptor (R09884, EC 1.3.99.4). Catalysed by 3-oxosteroid 1-dehydrogenase: Cwoe_1511.
* 3-Hydroxy-9,10-secoandrosta-1,3,5(10)-triene-9,17-dione <=> 3,4-Dihydroxy-9,10-secoandrosta-1,3,5(10)-triene-9,17-dione. 3-Hydroxy-9,10-secoandrosta-1,3,5(10)-triene-9,17-dione + Reduced FMN + Oxygen <=> 3,4-Dihydroxy-9,10-secoandrosta-1,3,5(10)-triene-9,17-dione + FMN + H2O (R09819, EC 1.14.14.12). Catalysed by 3-hydroxy-9,10-secoandrosta-1,3,5(10)-triene-9,17-dione monooxygenase reductase component: Cwoe_2144.
* 3-[(3aS,4S,7aS)-7a-Methyl-1,5-dioxo-octahydro-1H-inden-4-yl]propanoate <=> 3-[(3aS,4S,7aS)-7a-Methyl-1,5-dioxo-octahydro-1H-inden-4-yl]propanoyl-CoA. ATP + 3-[(3aS,4S,7aS)-7a-Methyl-1,5-dioxo-octahydro-1H-inden-4-yl]propanoate + CoA <=> AMP + Diphosphate + 3-[(3aS,4S,7aS)-7a-Methyl-1,5-dioxo-octahydro-1H-inden-4-yl]propanoyl-CoA (R10769, EC 6.2.1.41). Catalysed by HIP---CoA ligase: Cwoe_2360.
* dTTP <=> dTMP. dTTP + H2O <=> dTMP + Diphosphate (R11323, EC 3.6.1.9, 3.6.1.-). Catalysed by nucleoside triphosphate diphosphatase: Cwoe_5239; nucleoside triphosphate pyrophosphatase: Cwoe_2657.
* Thymidine <=> dTMP. dTMP + H2O <=> Thymidine + Orthophosphate (R01569, EC 3.1.3.5). Catalysed by 5'-nucleotidase: Cwoe_0839; 5'/3'-nucleotidase: Cwoe_1369.
* 7,8-Diaminononanoate <=> 8-Amino-7-(carboxyamino)nonanoate. 7,8-Diaminononanoate + CO2 <=> 8-Amino-7-(carboxyamino)nonanoate (R12933, EC 6.3.3.3). Catalysed by dethiobiotin synthetase: Cwoe_1568.
* 3-Hydroxypimeloyl-CoA <=> 3-Oxopimeloyl-CoA. 3-Hydroxypimeloyl-CoA + NAD+ <=> 3-Oxopimeloyl-CoA + NADH + H+ (R05305, EC 1.1.1.35). Catalysed by 3-hydroxyacyl-CoA dehydrogenase / enoyl-CoA hydratase / 3-hydroxybutyryl-CoA epimerase: Cwoe_1505.
* 3-Oxopimeloyl-CoA <=> Glutaryl-CoA. 3-Oxopimeloyl-CoA + CoA <=> Glutaryl-CoA + Acetyl-CoA (R05586, EC 2.3.1.16). Catalysed by acetyl-CoA acyltransferase: Cwoe_2064.
* Biotin <=> Biotinyl-5'-AMP. ATP + Biotin <=> Diphosphate + Biotinyl-5'-AMP (R01074, EC 6.3.4.15). Catalysed by BirA family transcriptional regulator, biotin operon repressor / biotin---[acetyl-CoA-carboxylase] ligase: Cwoe_5881.
* Biotinyl-5'-AMP <=> Holo-[carboxylase]. Biotinyl-5'-AMP + Apo-[carboxylase] <=> AMP + Holo-[carboxylase] (R05145, EC 6.3.4.15). Catalysed by BirA family transcriptional regulator, biotin operon repressor / biotin---[acetyl-CoA-carboxylase] ligase: Cwoe_5881.
* (S)-Ureidoglycine <=> (S)-Ureidoglycolate. (S)-Ureidoglycine + H2O <=> (S)-Ureidoglycolate + Ammonia (R05554, EC 3.5.3.26). Catalysed by (S)-ureidoglycine aminohydrolase: Cwoe_2420, Cwoe_5701.
* Urea <=> Urea-1-carboxylate. ATP + Urea + HCO3- <=> ADP + Orthophosphate + Urea-1-carboxylate (R00774, EC 6.3.4.6). Catalysed by urea/guanidine carboxylase: Cwoe_1574.
* Urea <=> HCO3-. Urea + 2 H2O <=> HCO3- + 2 Ammonia (R13420, EC 3.5.1.5). Catalysed by urease subunit alpha: Cwoe_3504; urease subunit gamma/beta: Cwoe_3503.
* HCO3- <=> CO2. HCO3- + H+ <=> CO2 + H2O (R10092, EC 4.2.1.1). Catalysed by carbonic anhydrase: Cwoe_0748, Cwoe_2645.
* S-Adenosyl-L-homocysteine <=> S-Inosyl-L-homocysteine. S-Adenosyl-L-homocysteine + H2O <=> S-Inosyl-L-homocysteine + Ammonia (R00193, EC 3.5.4.28). Catalysed by 5-methylthioadenosine/S-adenosylhomocysteine deaminase: Cwoe_1055, Cwoe_2138, Cwoe_2764, Cwoe_2802, Cwoe_4253, Cwoe_5111, Cwoe_5157.
* 4a-Hydroxytetrahydrobiopterin <=> Dihydrobiopterin. 4a-Hydroxytetrahydrobiopterin <=> Dihydrobiopterin + H2O (R04734, EC 4.2.1.96). Catalysed by 4a-hydroxytetrahydrobiopterin dehydratase: Cwoe_1768.
* Naringenin 7-O-beta-D-glucoside <=> Naringin. Naringin + H2O <=> Naringenin 7-O-beta-D-glucoside + beta-L-Rhamnose (R13064, EC 3.2.1.40). Catalysed by alpha-L-rhamnosidase: Cwoe_0243, Cwoe_4418.
* Naringenin <=> Naringenin 7-O-beta-D-glucoside. Naringenin 7-O-beta-D-glucoside + H2O <=> Naringenin + beta-D-Glucose (R13081, EC 3.2.1.21). Catalysed by beta-glucosidase: Cwoe_5411; beta-glucosidase: Cwoe_4282.
* Tyramine <=> 4-Hydroxyphenylacetaldehyde. Tyramine + H2O + Oxygen <=> 4-Hydroxyphenylacetaldehyde + Ammonia + Hydrogen peroxide (R02382, EC 1.4.3.21, 1.4.3.4). Catalysed by monoamine oxidase: Cwoe_3628, Cwoe_4445; primary-amine oxidase: Cwoe_3876.
* 1,3-Diaminopropane <=> 3-Aminopropanal. 1,3-Diaminopropane + Oxygen + H2O <=> 3-Aminopropanal + Ammonia + Hydrogen peroxide (R03139, EC 1.4.3.21). Catalysed by primary-amine oxidase: Cwoe_3876.
* (S)-4-Hydroxymandelonitrile <=> Dhurrin. Dhurrin + H2O <=> (S)-4-Hydroxymandelonitrile + beta-D-Glucose (R10035, EC 3.2.1.21). Catalysed by beta-glucosidase: Cwoe_5411; beta-glucosidase: Cwoe_4282.
* 3-Dehydrosphinganine <=> Oxidized ceramide. 3-Dehydrosphinganine + Acyl-CoA <=> Oxidized ceramide + CoA (R13552, EC 2.3.1.-). Catalysed by bacterial ceramide synthase: Cwoe_1636.
* Sphinganine 1-phosphate <=> Ethanolamine phosphate. Sphinganine 1-phosphate <=> Ethanolamine phosphate + Hexadecanal (R02464, EC 4.1.2.27). Catalysed by sphinganine-1-phosphate aldolase: Cwoe_0451.
* N-Acylsphingosine <=> Glucosylceramide. Glucosylceramide + H2O <=> D-Glucose + N-Acylsphingosine (R01498, EC 3.2.1.45). Catalysed by glucosylceramidase: Cwoe_4287.
* Reduced FMN <=> FMN. Reduced FMN + NADP+ <=> FMN + NADPH + H+ (R05706, EC 1.5.1.38). Catalysed by FMN reductase: Cwoe_4850.
* Formaldehyde <=> Formate. Formaldehyde + NAD+ + H2O <=> Formate + NADH + H+ (R00604, EC 1.2.1.46). Catalysed by glutathione-independent formaldehyde dehydrogenase: Cwoe_2920, Cwoe_4421.
* S-(Hydroxymethyl)glutathione <=> S-Formylglutathione. S-(Hydroxymethyl)glutathione + NAD+ <=> S-Formylglutathione + NADH + H+ (R06983, EC 1.1.1.284). Catalysed by S-(hydroxymethyl)glutathione dehydrogenase / alcohol dehydrogenase: Cwoe_3280.
* Molybdoenzyme molybdenum cofactor <=> Guanylyl molybdenum cofactor. Molybdoenzyme molybdenum cofactor + GTP <=> Guanylyl molybdenum cofactor + Diphosphate (R11581, EC 2.7.7.77). Catalysed by molybdenum cofactor guanylyltransferase: Cwoe_4204.
* Molybdoenzyme molybdenum cofactor <=> Cytidylyl molybdenum cofactor. Molybdoenzyme molybdenum cofactor + CTP <=> Cytidylyl molybdenum cofactor + Diphosphate (R11582, EC 2.7.7.76). Catalysed by molybdenum cofactor cytidylyltransferase: Cwoe_3029.
* Dopamine <=> 3,4-Dihydroxyphenylacetaldehyde. Dopamine + H2O + Oxygen <=> 3,4-Dihydroxyphenylacetaldehyde + Ammonia + Hydrogen peroxide (R04300, EC 1.4.3.21, 1.4.3.4). Catalysed by monoamine oxidase: Cwoe_3628, Cwoe_4445; primary-amine oxidase: Cwoe_3876.
* 3-Methoxytyramine <=> 3-Methoxy-4-hydroxyphenylacetaldehyde. 3-Methoxytyramine + H2O + Oxygen <=> 3-Methoxy-4-hydroxyphenylacetaldehyde + Hydrogen peroxide + Ammonia (R04890, EC 1.4.3.4). Catalysed by monoamine oxidase: Cwoe_3628, Cwoe_4445.
* 5-Oxoproline <=> L-Glutamate. ATP + 5-Oxoproline + 2 H2O <=> ADP + Orthophosphate + L-Glutamate (R00251, EC 3.5.2.9). Catalysed by 5-oxoprolinase (ATP-hydrolysing) subunit A: Cwoe_1572; 5-oxoprolinase (ATP-hydrolysing) subunit C: Cwoe_1573.
* Propanoate <=> Propanoyl-CoA. ATP + Propanoate + CoA <=> ADP + Orthophosphate + Propanoyl-CoA (R00920, EC 6.2.1.13). Catalysed by acetate---CoA ligase (ADP-forming): Cwoe_2818.
* Propanoate <=> Propanoyl-CoA. ATP + Propanoate + CoA <=> AMP + Diphosphate + Propanoyl-CoA (R00925, EC 6.2.1.1). Catalysed by acetyl-CoA synthetase: Cwoe_1140, Cwoe_1141, Cwoe_2113, Cwoe_4225, Cwoe_4442.
* Propanoate <=> Propanoyl phosphate. ATP + Propanoate <=> ADP + Propanoyl phosphate (R01353, EC 2.7.2.1). Catalysed by acetate kinase: Cwoe_4986.
* D-Tagatose 6-phosphate <=> D-Tagatose 1,6-bisphosphate. D-Tagatose 6-phosphate + ATP <=> D-Tagatose 1,6-bisphosphate + ADP (R03236, EC 2.7.1.11). Catalysed by ATP-dependent phosphofructokinase / diphosphate-dependent phosphofructokinase: Cwoe_2862.
* D-Tagatose 1,6-bisphosphate <=> D-Glyceraldehyde 3-phosphate. D-Tagatose 1,6-bisphosphate <=> Glycerone phosphate + D-Glyceraldehyde 3-phosphate (R01069, EC 4.1.2.40). Catalysed by tagatose 1,6-diphosphate aldolase GatY/KbaY: Cwoe_1456, Cwoe_3123.
* myo-Inositol 4-phosphate <=> myo-Inositol. myo-Inositol 4-phosphate + H2O <=> myo-Inositol + Orthophosphate (R01186, EC 3.1.3.25). Catalysed by myo-inositol-1(or 4)-monophosphatase: Cwoe_0630, Cwoe_4057, Cwoe_5823.
* Glycerone <=> Glycerone phosphate. Phosphoenolpyruvate + Glycerone <=> Pyruvate + Glycerone phosphate (R01012, EC 2.7.1.121). Catalysed by phosphoenolpyruvate---glycerone phosphotransferase subunit DhaK: Cwoe_0620, Cwoe_3126, Cwoe_3915; phosphoenolpyruvate---glycerone phosphotransferase subunit DhaL: Cwoe_0619, Cwoe_3125, Cwoe_3916.
* Agmatine <=> N-Carbamoylputrescine. Agmatine + H2O <=> N-Carbamoylputrescine + Ammonia (R01416, EC 3.5.3.12). Catalysed by agmatine deiminase: Cwoe_4219.
* N-Carbamoylputrescine <=> Putrescine. N-Carbamoylputrescine + H2O <=> Putrescine + CO2 + Ammonia (R01152, EC 3.5.1.53). Catalysed by N-carbamoylputrescine amidase: Cwoe_4218.
* 4-Aminobutyraldehyde <=> 4-Aminobutanoate. 4-Aminobutyraldehyde + NADP+ + H2O <=> 4-Aminobutanoate + NADPH + H+ (R01986, EC 1.2.1.3). Catalysed by aldehyde dehydrogenase (NAD+): Cwoe_1420.
* 4-Aminobutyraldehyde <=> 4-Aminobutanoate. 4-Aminobutyraldehyde + NAD+ + H2O <=> 4-Aminobutanoate + NADH + H+ (R02549, EC 1.2.1.19, 1.2.1.3). Catalysed by aldehyde dehydrogenase (NAD+): Cwoe_1420; aminobutyraldehyde dehydrogenase: Cwoe_0985, Cwoe_2601, Cwoe_4237.
* N-Methylputrescine <=> 1-Methylpyrrolinium. N-Methylputrescine + Oxygen + H+ <=> 1-Methylpyrrolinium + Hydrogen peroxide + Ammonia (R04027, EC 1.4.3.21). Catalysed by primary-amine oxidase: Cwoe_3876.
* Putrescine <=> 4-Aminobutyraldehyde. Putrescine + Pyruvate <=> 4-Aminobutyraldehyde + L-Alanine (R08714, EC 2.6.1.113). Catalysed by putrescine---pyruvate transaminase: Cwoe_2295, Cwoe_5404.
* L-Noradrenaline <=> 3,4-Dihydroxymandelaldehyde. L-Noradrenaline + H2O + Oxygen <=> 3,4-Dihydroxymandelaldehyde + Ammonia + Hydrogen peroxide (R02532, EC 1.4.3.4). Catalysed by monoamine oxidase: Cwoe_3628, Cwoe_4445.
* 3,4-Dihydroxymandelaldehyde <=> L-Adrenaline. L-Adrenaline + H2O + Oxygen <=> 3,4-Dihydroxymandelaldehyde + Methylamine + Hydrogen peroxide (R02919, EC 1.4.3.4). Catalysed by monoamine oxidase: Cwoe_3628, Cwoe_4445.
* L-Metanephrine <=> 3-Methoxy-4-hydroxyphenylglycolaldehyde. L-Metanephrine + H2O + Oxygen <=> 3-Methoxy-4-hydroxyphenylglycolaldehyde + Hydrogen peroxide + Methylamine (R04894, EC 1.4.3.4). Catalysed by monoamine oxidase: Cwoe_3628, Cwoe_4445.
* 3,4-Dihydroxymandelaldehyde <=> 3,4-Dihydroxyphenylethyleneglycol. 3,4-Dihydroxyphenylethyleneglycol + NAD+ <=> 3,4-Dihydroxymandelaldehyde + NADH + H+ (R04880, EC 1.1.1.1). Catalysed by S-(hydroxymethyl)glutathione dehydrogenase / alcohol dehydrogenase: Cwoe_3280; alcohol dehydrogenase, propanol-preferring: Cwoe_5373.
* L-Normetanephrine <=> 3-Methoxy-4-hydroxyphenylglycolaldehyde. L-Normetanephrine + H2O + Oxygen <=> 3-Methoxy-4-hydroxyphenylglycolaldehyde + Ammonia + Hydrogen peroxide (R04893, EC 1.4.3.4). Catalysed by monoamine oxidase: Cwoe_3628, Cwoe_4445.
* Creatinine <=> Creatine. Creatinine + H2O <=> Creatine (R01884, EC 3.5.2.10). Catalysed by creatinine amidohydrolase: Cwoe_1248, Cwoe_2211, Cwoe_2794, Cwoe_2940, Cwoe_2975, Cwoe_5108.
* Creatinine <=> N-Methylhydantoin. Creatinine + H2O <=> N-Methylhydantoin + Ammonia (R02922, EC 3.5.4.21). Catalysed by cytosine/creatinine deaminase: Cwoe_5700, Cwoe_5704.
* N-Methylhydantoin <=> N-Carbamoylsarcosine. ATP + N-Methylhydantoin + 2 H2O <=> ADP + Orthophosphate + N-Carbamoylsarcosine (R03187, EC 3.5.2.14). Catalysed by N-methylhydantoinase A: Cwoe_0452, Cwoe_0498, Cwoe_1857, Cwoe_2130, Cwoe_2208, Cwoe_2209, Cwoe_2293, Cwoe_2299, Cwoe_2632, Cwoe_4085, Cwoe_4389; N-methylhydantoinase B: Cwoe_0453, Cwoe_0497, Cwoe_1856, Cwoe_2131, Cwoe_2132, Cwoe_2207, Cwoe_2210, Cwoe_2294, Cwoe_2300, Cwoe_2633, Cwoe_4084, Cwoe_4388.
* L-Glutamate 5-semialdehyde <=> L-Glutamate. L-Glutamate 5-semialdehyde + NAD+ + H2O <=> L-Glutamate + NADH + H+ (R00245, EC 1.2.1.88). Catalysed by RHH-type transcriptional regulator, proline utilization regulon repressor / proline dehydrogenase / delta 1-pyrroline-5-carboxylate dehydrogenase: Cwoe_3163.
* 3'-Phosphoadenylyl sulfate <=> Adenylyl sulfate. 3'-Phosphoadenylyl sulfate + H2O <=> Adenylyl sulfate + Orthophosphate (R00508, EC 3.1.3.7). Catalysed by bifunctional oligoribonuclease and PAP phosphatase NrnA: Cwoe_3224.
* Parapyruvate <=> Pyruvate. Parapyruvate <=> 2 Pyruvate (R00008, EC 4.1.3.17). Catalysed by 4-hydroxy-4-methyl-2-oxoglutarate aldolase: Cwoe_1257, Cwoe_4448, Cwoe_5004.
* D-Galactose <=> D-Tagatose (R13545, EC 5.3.1.4). Catalysed by L-arabinose isomerase: Cwoe_4813.
* Raffinose <=> Sucrose. Raffinose + H2O <=> D-Galactose + Sucrose (R01103, EC 3.2.1.22). Catalysed by alpha-galactosidase: Cwoe_3958, Cwoe_4885, Cwoe_5795.
* Melibiose <=> D-Glucose. Melibiose + H2O <=> D-Galactose + D-Glucose (R01101, EC 3.2.1.22). Catalysed by alpha-galactosidase: Cwoe_3958, Cwoe_4885, Cwoe_5795.
* D-Gal alpha 1->6D-Gal alpha 1->6D-Glucose <=> D-Galactose. D-Gal alpha 1->6D-Gal alpha 1->6D-Glucose + H2O <=> D-Galactose + Melibiose (R05549, EC 3.2.1.22). Catalysed by alpha-galactosidase: Cwoe_3958, Cwoe_4885, Cwoe_5795.
* Raffinose <=> Stachyose. Stachyose + H2O <=> Raffinose + D-Galactose (R03634, EC 3.2.1.22). Catalysed by alpha-galactosidase: Cwoe_3958, Cwoe_4885, Cwoe_5795.
* sn-Glycerol 3-phosphate <=> Glycerone phosphate. sn-Glycerol 3-phosphate + NAD+ <=> Glycerone phosphate + NADH + H+ (R00842, EC 1.1.1.94). Catalysed by glycerol-3-phosphate dehydrogenase (NAD(P)+): Cwoe_1761, Cwoe_5566.
* sn-Glycerol 3-phosphate <=> Glycerone phosphate. sn-Glycerol 3-phosphate + NADP+ <=> Glycerone phosphate + NADPH + H+ (R00844, EC 1.1.1.94). Catalysed by glycerol-3-phosphate dehydrogenase (NAD(P)+): Cwoe_1761, Cwoe_5566.
* sn-Glycerol 3-phosphate <=> Glycerol. ATP + Glycerol <=> ADP + sn-Glycerol 3-phosphate (R00847, EC 2.7.1.30). Catalysed by glycerol kinase: Cwoe_3917.
* sn-Glycerol 3-phosphate <=> Glycerone phosphate. sn-Glycerol 3-phosphate + FAD <=> Glycerone phosphate + FADH2 (R00848, EC 1.1.5.3). Catalysed by glycerol-3-phosphate dehydrogenase: Cwoe_0265, Cwoe_3913, Cwoe_5410.
* Acylglycerone phosphate <=> O-Alkylglycerone phosphate. Acylglycerone phosphate + Long-chain alcohol <=> O-Alkylglycerone phosphate + Long-chain acid anion (R04311, EC 2.5.1.26). Catalysed by alkyldihydroxyacetonephosphate synthase: Cwoe_1045, Cwoe_3149, Cwoe_5413.
* N-Acetyl-D-glucosamine 6-phosphate <=> D-Glucosamine 6-phosphate. N-Acetyl-D-glucosamine 6-phosphate + H2O <=> D-Glucosamine 6-phosphate + Acetate (R02059, EC 3.5.1.25). Catalysed by N-acetylglucosamine-6-phosphate deacetylase: Cwoe_5642.
* Lactosylceramide <=> Globotriaosylceramide. H2O + Globotriaosylceramide <=> D-Galactose + Lactosylceramide (R05961, EC 3.2.1.22). Catalysed by alpha-galactosidase: Cwoe_3958, Cwoe_4885, Cwoe_5795.
* CDP-diacylglycerol <=> Phosphatidylglycerophosphate. CDP-diacylglycerol + sn-Glycerol 3-phosphate <=> CMP + Phosphatidylglycerophosphate (R01801, EC 2.7.8.5). Catalysed by CDP-diacylglycerol---glycerol-3-phosphate 3-phosphatidyltransferase: Cwoe_0791, Cwoe_5368.
* CDP-diacylglycerol + Phosphatidylglycerol <=> Cardiolipin. Phosphatidylglycerol + CDP-diacylglycerol <=> Cardiolipin + CMP (R02030, EC 2.7.8.41). Catalysed by cardiolipin synthase (CMP-forming): Cwoe_3493.
* D-Glucose 6-phosphate <=> D-Glucose. ATP + D-Glucose <=> ADP + D-Glucose 6-phosphate (R00299, EC 2.7.1.2). Catalysed by glucokinase: Cwoe_3307, Cwoe_5264, Cwoe_5641.
* D-Glucose 6-phosphate <=> D-Fructose 6-phosphate (R00771, EC 5.3.1.9). Catalysed by transaldolase / glucose-6-phosphate isomerase: Cwoe_4691; glucose/mannose-6-phosphate isomerase: Cwoe_4612.
* D-Glucose 6-phosphate <=> 1D-myo-Inositol 3-phosphate (R07324, EC 5.5.1.4). Catalysed by myo-inositol-1-phosphate synthase: Cwoe_0790.
* Glutathione <=> Cys-Gly. Glutathione + H2O <=> Cys-Gly + L-Glutamate (R00494, EC 3.4.19.13). Catalysed by gamma-glutamyltranspeptidase / glutathione hydrolase: Cwoe_2757, Cwoe_4666.
* Cys-Gly <=> Glycine + L-Cysteine. Cys-Gly + H2O <=> L-Cysteine + Glycine (R00899, EC 3.4.11.1). Catalysed by leucyl aminopeptidase: Cwoe_4642.
* Glutathione <=> (5-L-Glutamyl)-L-amino acid. Glutathione + L-Amino acid <=> Cys-Gly + (5-L-Glutamyl)-L-amino acid (R01262, EC 2.3.2.2). Catalysed by gamma-glutamyltranspeptidase / glutathione hydrolase: Cwoe_2757, Cwoe_4666.
* Glutathione <=> R-S-Glutathione. RX + Glutathione <=> Halide + R-S-Glutathione (R03522, EC 2.5.1.18). Catalysed by glutathione S-transferase: Cwoe_1677, Cwoe_4682.
* R-S-Glutathione <=> R-S-Cysteinylglycine. R-S-Glutathione + H2O <=> R-S-Cysteinylglycine + L-Glutamate (R03916, EC 2.3.2.2). Catalysed by gamma-glutamyltranspeptidase / glutathione hydrolase: Cwoe_2757, Cwoe_4666.
* R-S-Cysteinylglycine <=> S-Substituted L-cysteine. R-S-Cysteinylglycine + H2O <=> S-Substituted L-cysteine + Glycine (R04951, EC 3.4.11.1). Catalysed by leucyl aminopeptidase: Cwoe_4642.
* L-Fucose <=> L-Fuculose (R03163, EC 5.3.1.25, 5.3.1.3). Catalysed by L-fucose/D-arabinose isomerase: Cwoe_3985.
* L-Fuculose 1-phosphate <=> Glycerone phosphate. L-Fuculose 1-phosphate <=> Glycerone phosphate + (S)-Lactaldehyde (R02262, EC 4.1.2.17). Catalysed by L-fuculose-phosphate aldolase: Cwoe_4089, Cwoe_4135.
* (R)-2,3-Dihydroxypropane-1-sulfonate <=> (2R)-3-Sulfolactate. (R)-2,3-Dihydroxypropane-1-sulfonate + 2 NAD+ + H2O <=> (2R)-3-Sulfolactate + 2 NADH + 2 H+ (R09545, EC 1.1.1.308). Catalysed by sulfopropanediol 3-dehydrogenase: Cwoe_0128.
* Nitroalkane <=> Nitrite. Ethylnitronate + Oxygen + Reduced FMN <=> Acetaldehyde + Nitrite + FMN + H2O (R00025, EC 1.13.12.16). Catalysed by nitronate monooxygenase: Cwoe_0438, Cwoe_3779.
* (R)-Malate <=> Pyruvate. (R)-Malate + NAD+ <=> Pyruvate + CO2 + NADH + H+ (R00215, EC 1.1.1.83). Catalysed by tartrate dehydrogenase/decarboxylase / D-malate dehydrogenase: Cwoe_1031.
* 4-Carboxy-4-hydroxy-2-oxoadipate <=> Oxaloacetate. 4-Carboxy-4-hydroxy-2-oxoadipate <=> Oxaloacetate + Pyruvate (R00350, EC 4.1.3.17). Catalysed by 4-hydroxy-4-methyl-2-oxoglutarate aldolase: Cwoe_1257, Cwoe_4448, Cwoe_5004.
* 4-Hydroxy-2-oxoglutarate <=> Glyoxylate. 4-Hydroxy-2-oxoglutarate <=> Pyruvate + Glyoxylate (R00470, EC 4.1.3.42). Catalysed by 2-dehydro-3-deoxyphosphogluconate aldolase / (4S)-4-hydroxy-2-oxoglutarate aldolase: Cwoe_2941, Cwoe_2976, Cwoe_3830, Cwoe_4677.
* L-Asparagine <=> L-Aspartate. L-Asparagine + H2O <=> L-Aspartate + Ammonia (R00485, EC 3.5.1.1). Catalysed by L-asparaginase: Cwoe_0189, Cwoe_0192.
* Formamide <=> Ammonia. Formamide + H2O <=> Formate + Ammonia (R00524, EC 3.5.1.49). Catalysed by formamidase: Cwoe_3284.
* Nitrile <=> Ammonia. Nitrile + 2 H2O <=> Carboxylate + Ammonia (R00540, EC 3.5.5.1). Catalysed by nitrilase: Cwoe_3879, Cwoe_3890.
* L-Asparagine <=> L-Aspartate. ATP + L-Aspartate + L-Glutamine + H2O <=> AMP + Diphosphate + L-Asparagine + L-Glutamate (R00578, EC 6.3.5.4). Catalysed by asparagine synthase (glutamine-hydrolysing): Cwoe_5298, Cwoe_5318.
* ITP <=> IMP. ITP + H2O <=> IMP + Diphosphate (R00720, EC 3.6.1.66). Catalysed by XTP/dITP diphosphohydrolase: Cwoe_1867; nucleoside triphosphate diphosphatase: Cwoe_5239.
* ITP <=> IDP. ATP + IDP <=> ADP + ITP (R00722, EC 2.7.4.6). Catalysed by nucleoside-diphosphate kinase: Cwoe_2656.
* Ethanol <=> Acetaldehyde. Ethanol + NAD+ <=> Acetaldehyde + NADH + H+ (R00754, EC 1.1.1.1). Catalysed by S-(hydroxymethyl)glutathione dehydrogenase / alcohol dehydrogenase: Cwoe_3280; alcohol dehydrogenase, propanol-preferring: Cwoe_5373.
* D-Sorbitol <=> D-Fructose. D-Sorbitol + NAD+ <=> D-Fructose + NADH + H+ (R00875, EC 1.1.1.14). Catalysed by L-iditol 2-dehydrogenase: Cwoe_3935, Cwoe_5082.
